One subsystem of Bacteroides thetaiotaomicron VPI-5482 (cgj-tang/MAMBO_MCMC_run), a genome-scale metabolic model of Bacteroides thetaiotaomicron: 9 reactions.
The model file names no subsystems; reactions are grouped by the subsystem or pathway that their identifiers have in BiGG, VMH, KEGG or MetaCyc, so a group may be only a fragment of its pathway.

reaction | equation | compartment | EC | gene rule | PMID
Chondroitin sulfate lyase ABC, CS_A | chondroitin sulfate A (GalNAc4S-GlcA) proteoglycan + 2 H2O => 2 Dimer GalNAc4S-GlcA + Not degradable product CSABCPASE_A/B, Gal4S-Gal-Xyl-L-Ser-protein | extracellular | 4.2.2.20 | - | -
chondro-4-sulfatase | Dimer GalNAc4S-GlcA + H2O => Dimer GalNAc-GlcA + H+ + sulfate | extracellular | 3.1.6.9 | - | -
beta-glucuronidase/ chondroitinase | Dimer GalNAc-GlcA + H2O => N-acetyl-D-galactosamine + D-glucuronate | extracellular | 3.2.1.31 | - | -
Chondroitin sulfate lyase ABC, CS_B | chondroitin sulfate B / dermatan sulfate (IdoA2S-GalNAc4S) proteoglycan + 2 H2O => Dimer GalNAc4S-GlcA + Not degradable product CSABCPASE_A/B, Gal4S-Gal-Xyl-L-Ser-protein + Dimer GalNAc4S-IdoA2S | extracellular | 4.2.2.20 | - | -
chondro-4-sulfatase | Dimer GalNAc4S-IdoA2S + H2O => Dimer GalNAc-IdoA2S + H+ + sulfate | extracellular | 3.1.6.9 | - | -
Iduronate 2-sulfatase | Dimer GalNAc-IdoA2S + H2O => Dimer GalNAc-IdoA + H+ + sulfate | extracellular | 3.1.6.13 | - | -
L-iduronidase | Dimer GalNAc-IdoA + H2O => N-acetyl-D-galactosamine + L-iduronate | extracellular | 3.2.1.76 | - | -
Chondroitin sulfate lyase ABC, CS_C | chondroitin sulfate C (GalNAc6S-GlcA) proteoglycan + 2 H2O => 2 Dimer GalNAc6S-GlcA + Not degradable product CSABCPASE_C, Gal6S-Gal-Xyl-L-Ser-protein | extracellular | 4.2.2.20 | - | -
chondro-6-sulfatase | Dimer GalNAc6S-GlcA + H2O => Dimer GalNAc-GlcA + H+ + sulfate | extracellular | 3.1.6.4 | - | -

Subsystem: Chondroitin sulfate degradation